modelSCE_BGL (edkerk/pcSecYeastSpecies): Transport (part 23 of 40)
Organism: Saccharomyces cerevisiae S288C
9744 reactions and 290 genes.
The model file names no subsystems; reactions are grouped by the subsystem or pathway that their identifiers have in BiGG, VMH, KEGG or MetaCyc, so a group may be only a fragment of its pathway.

5542. r_4197_1_fwd_complex_formation
   YIL043C_folding [endoplasmic reticulum membrane] -> r_4197_1_fwd_complex [cytoplasm]

5543. r_4197_1_rvs_complex_formation
   YIL043C_folding [endoplasmic reticulum membrane] -> r_4197_1_rvs_complex [cytoplasm]

5544. YIL048W_Post_translation_PSTA_sec_BIP_NEFS_complex
   29 H2O [cytoplasm] + 29 ATP [cytoplasm] + YIL048W_translocate_3 [cytoplasm] -> 29 H+ [cytoplasm] + 29 phosphate [cytoplasm] + 29 ADP [cytoplasm] + YIL048W [endoplasmic reticulum]

5545. YIL048W_ERADM_sec_Sbh1p_Sss1p_Ssh1p_Cdc48p_Ubx2p_Ufd1p_Npl4p_complex
   8 Ubiquitin_for_Transfer [cytoplasm] + YIL048W_misf_G5 [endoplasmic reticulum] -> 8 Ubiquitin [cytoplasm] + YIL048W_misf_G6 [cytoplasm]

5546. YIL048W_COPII_common_ERGLA_Sec12p_Sar1p_Sec23p_Sec24p_Erv29p COPII formation
   YIL048W_COP_coated [endoplasmic reticulum] -> YIL048W_COP_coated [cytoplasm]

5547. YIL048W_COPII_common_ERGLA_Ypt1p_Uso1p_bug1p_Bet3p_Bet5p_Trs20p_Trs23p_Trs31p_Trs33p COPII fusion
   H2O [cytoplasm] + GTP [cytoplasm] + YIL048W_COP_coated [cytoplasm] -> H+ [cytoplasm] + phosphate [cytoplasm] + GDP [cytoplasm] + YIL048W [Golgi]

5548. YIL048W mature GLER COPI formation Arf1p Gea1p Gea2p Rer1p Erd2p Cop1p Sec26p Sec27p Sec21p Ret2p Sec28p Ret3p
   2 H2O [cytoplasm] + 2 GTP [cytoplasm] + YIL048W_mature [Golgi] -> 2 H+ [cytoplasm] + 2 phosphate [cytoplasm] + 2 GDP [cytoplasm] + YIL048W_mature_COPI_G1 [cytoplasm]

5549. YIL048W mature GLER COPI uncoating and fission Rer1p Ret2p Cop1p Sec27p Sec21p Bet1p
   YIL048W_mature_COPI_G1 [cytoplasm] -> YIL048W_mature [endoplasmic reticulum]

5550. YIL048W_mature_GLER3_final demand
   YIL048W_mature [endoplasmic reticulum] -> YIL048W_folding [endoplasmic reticulum membrane]

5551. r_3813_1_fwd_complex_formation
   YIL048W_folding [endoplasmic reticulum membrane] -> r_3813_1_fwd_complex [cytoplasm]

5552. r_3813_1_rvs_complex_formation
   YIL048W_folding [endoplasmic reticulum membrane] -> r_3813_1_rvs_complex [cytoplasm]

5553. r_3814_1_fwd_complex_formation
   YIL048W_folding [endoplasmic reticulum membrane] -> r_3814_1_fwd_complex [cytoplasm]

5554. r_3814_1_rvs_complex_formation
   YIL048W_folding [endoplasmic reticulum membrane] -> r_3814_1_rvs_complex [cytoplasm]

5555. r_3815_1_fwd_complex_formation
   YIL048W_folding [endoplasmic reticulum membrane] -> r_3815_1_fwd_complex [cytoplasm]

5556. r_3815_1_rvs_complex_formation
   YIL048W_folding [endoplasmic reticulum membrane] -> r_3815_1_rvs_complex [cytoplasm]

5557. r_3816_1_fwd_complex_formation
   YIL048W_folding [endoplasmic reticulum membrane] -> r_3816_1_fwd_complex [cytoplasm]

5558. r_3816_1_rvs_complex_formation
   YIL048W_folding [endoplasmic reticulum membrane] -> r_3816_1_rvs_complex [cytoplasm]

5559. r_3817_1_fwd_complex_formation
   YIL048W_folding [endoplasmic reticulum membrane] -> r_3817_1_fwd_complex [cytoplasm]

5560. r_3817_1_rvs_complex_formation
   YIL048W_folding [endoplasmic reticulum membrane] -> r_3817_1_rvs_complex [cytoplasm]

5561. r_3818_1_fwd_complex_formation
   YIL048W_folding [endoplasmic reticulum membrane] -> r_3818_1_fwd_complex [cytoplasm]

5562. r_3818_1_rvs_complex_formation
   YIL048W_folding [endoplasmic reticulum membrane] -> r_3818_1_rvs_complex [cytoplasm]

5563. r_3819_1_fwd_complex_formation
   YIL048W_folding [endoplasmic reticulum membrane] -> r_3819_1_fwd_complex [cytoplasm]

5564. r_3819_1_rvs_complex_formation
   YIL048W_folding [endoplasmic reticulum membrane] -> r_3819_1_rvs_complex [cytoplasm]

5565. r_3820_1_fwd_complex_formation
   YIL048W_folding [endoplasmic reticulum membrane] -> r_3820_1_fwd_complex [cytoplasm]

5566. r_3820_1_rvs_complex_formation
   YIL048W_folding [endoplasmic reticulum membrane] -> r_3820_1_rvs_complex [cytoplasm]

5567. r_3893_fwd_complex_formation
   YIL048W_folding [endoplasmic reticulum membrane] -> r_3893_fwd_complex [cytoplasm]

5568. r_3893_rvs_complex_formation
   YIL048W_folding [endoplasmic reticulum membrane] -> r_3893_rvs_complex [cytoplasm]

5569. r_3894_fwd_complex_formation
   YIL048W_folding [endoplasmic reticulum membrane] -> r_3894_fwd_complex [cytoplasm]

5570. r_3894_rvs_complex_formation
   YIL048W_folding [endoplasmic reticulum membrane] -> r_3894_rvs_complex [cytoplasm]

5571. r_3895_fwd_complex_formation
   YIL048W_folding [endoplasmic reticulum membrane] -> r_3895_fwd_complex [cytoplasm]

5572. r_3895_rvs_complex_formation
   YIL048W_folding [endoplasmic reticulum membrane] -> r_3895_rvs_complex [cytoplasm]

5573. r_3896_fwd_complex_formation
   YIL048W_folding [endoplasmic reticulum membrane] -> r_3896_fwd_complex [cytoplasm]

5574. r_3896_rvs_complex_formation
   YIL048W_folding [endoplasmic reticulum membrane] -> r_3896_rvs_complex [cytoplasm]

5575. r_3897_fwd_complex_formation
   YIL048W_folding [endoplasmic reticulum membrane] -> r_3897_fwd_complex [cytoplasm]

5576. r_3897_rvs_complex_formation
   YIL048W_folding [endoplasmic reticulum membrane] -> r_3897_rvs_complex [cytoplasm]

5577. r_3898_fwd_complex_formation
   YIL048W_folding [endoplasmic reticulum membrane] -> r_3898_fwd_complex [cytoplasm]

5578. r_3898_rvs_complex_formation
   YIL048W_folding [endoplasmic reticulum membrane] -> r_3898_rvs_complex [cytoplasm]

5579. r_3899_fwd_complex_formation
   YIL048W_folding [endoplasmic reticulum membrane] -> r_3899_fwd_complex [cytoplasm]

5580. r_3899_rvs_complex_formation
   YIL048W_folding [endoplasmic reticulum membrane] -> r_3899_rvs_complex [cytoplasm]

5581. r_3900_fwd_complex_formation
   YIL048W_folding [endoplasmic reticulum membrane] -> r_3900_fwd_complex [cytoplasm]

5582. r_3900_rvs_complex_formation
   YIL048W_folding [endoplasmic reticulum membrane] -> r_3900_rvs_complex [cytoplasm]

5583. YIL066C_Post_translation_PSTA_sec_BIP_NEFS_complex
   22 H2O [cytoplasm] + 22 ATP [cytoplasm] + YIL066C_translocate_3 [cytoplasm] -> 22 H+ [cytoplasm] + 22 phosphate [cytoplasm] + 22 ADP [cytoplasm] + YIL066C [endoplasmic reticulum]

5584. YIL066C_DSB_Survaliancecplx formation of misfoled protein_Yos9p_Hrd1p_Hrd3p
   8 Ubiquitin_for_Transfer [cytoplasm] + YIL066C_DSB_misf_G5 [endoplasmic reticulum] -> 8 Ubiquitin [cytoplasm] + YIL066C_DSB_misf_G6 [cytoplasm]

5585. YIL066C_DSB_COPII_common_ERGLA_Sec12p_Sar1p_Sec23p_Sec24p_Erv29p COPII formation
   YIL066C_DSB_COP_coated [endoplasmic reticulum] -> YIL066C_DSB_COP_coated [cytoplasm]

5586. YIL066C_DSB_COPII_common_ERGLA_Ypt1p_Uso1p_bug1p_Bet3p_Bet5p_Trs20p_Trs23p_Trs31p_Trs33p COPII fusion
   H2O [cytoplasm] + GTP [cytoplasm] + YIL066C_DSB_COP_coated [cytoplasm] -> H+ [cytoplasm] + phosphate [cytoplasm] + GDP [cytoplasm] + YIL066C_DSB [Golgi]

5587. YIL066C DSB mature transportFromGolgiToOthercompartment
   YIL066C_DSB_mature [Golgi] -> YIL066C_folding [cytoplasm]

5588. Importing YIL094C into m
   YIL094C_peptide [cytoplasm] -> YIL094C_peptide [mitochondrion]

5589. export YIL094C subunit from m
   YIL094C_subunit [mitochondrion] -> YIL094C_subunit [cytoplasm]

5590. YIL099W Signal peptidase
   H2O [cytoplasm] + YIL099W_translocate_3 [cytoplasm] -> YIL099W [endoplasmic reticulum] + YIL099W_sp [endoplasmic reticulum]

5591. YIL099W_export sp to cytosol
   YIL099W_sp [endoplasmic reticulum] -> YIL099W_sp [cytoplasm]

5592. YIL099W_Survaliancecplx formation of misfoled protein_Yos9p_Hrd1p_Hrd3p
   8 Ubiquitin_for_Transfer [cytoplasm] + YIL099W_misf_G5 [endoplasmic reticulum] -> 8 Ubiquitin [cytoplasm] + YIL099W_misf_G6 [cytoplasm]

5593. YIL099W_COPII_common_ERGLA_Sec12p_Sar1p_Sec23p_Sec24p_Erv29p COPII formation
   YIL099W_COP_coated [endoplasmic reticulum] -> YIL099W_COP_coated [cytoplasm]

5594. YIL099W_COPII_common_ERGLA_Ypt1p_Uso1p_bug1p_Bet3p_Bet5p_Trs20p_Trs23p_Trs31p_Trs33p COPII fusion
   H2O [cytoplasm] + GTP [cytoplasm] + YIL099W_COP_coated [cytoplasm] -> H+ [cytoplasm] + phosphate [cytoplasm] + GDP [cytoplasm] + YIL099W [Golgi]

5595. YIL099W mature CPYI Gga1p Gga2p Arf1p Apl4p Apl2p Apm1p Aps1p Chc1p Clc1p Pep12p Vps45p Vps5p Swa2p
   4 H2O [cytoplasm] + 4 GTP [cytoplasm] + YIL099W_mature [Golgi] -> 4 H+ [cytoplasm] + 4 phosphate [cytoplasm] + 4 GDP [cytoplasm] + YIL099W_mature_CPY_G1 [vacuole]

5596. YIL099W mature CPYII Vps4p Vps27p Apl6p Aps3p Apm3p Apl5p Vam3p
   H2O [cytoplasm] + ATP [cytoplasm] + YIL099W_mature_CPY_G1 [vacuole] -> H+ [cytoplasm] + phosphate [cytoplasm] + ADP [cytoplasm] + YIL099W_folding [vacuole]

5597. r_0464_complex_formation
   YIL099W_folding [vacuole] -> r_0464_complex [cytoplasm]

5598. Importing YIL111W into m
   YIL111W_peptide [cytoplasm] -> YIL111W_peptide [mitochondrion]

5599. export YIL111W subunit from m
   YIL111W_subunit [mitochondrion] -> YIL111W_subunit [cytoplasm]

5600. YIL124W_Post_translation_PSTA_sec_BIP_NEFS_complex
   7 H2O [cytoplasm] + 7 ATP [cytoplasm] + YIL124W_translocate_3 [cytoplasm] -> 7 H+ [cytoplasm] + 7 phosphate [cytoplasm] + 7 ADP [cytoplasm] + YIL124W [endoplasmic reticulum]

5601. YIL124W_Survaliancecplx formation of misfoled protein_Yos9p_Hrd1p_Hrd3p
   8 Ubiquitin_for_Transfer [cytoplasm] + YIL124W_misf_G5 [endoplasmic reticulum] -> 8 Ubiquitin [cytoplasm] + YIL124W_misf_G6 [cytoplasm]

5602. YIL124W_COPII_common_ERGLA_Sec12p_Sar1p_Sec23p_Sec24p_Erv29p COPII formation
   YIL124W_COP_coated [endoplasmic reticulum] -> YIL124W_COP_coated [cytoplasm]

5603. YIL124W_COPII_common_ERGLA_Ypt1p_Uso1p_bug1p_Bet3p_Bet5p_Trs20p_Trs23p_Trs31p_Trs33p COPII fusion
   H2O [cytoplasm] + GTP [cytoplasm] + YIL124W_COP_coated [cytoplasm] -> H+ [cytoplasm] + phosphate [cytoplasm] + GDP [cytoplasm] + YIL124W [Golgi]

5604. YIL124W mature GLER COPI formation Arf1p Gea1p Gea2p Rer1p Erd2p Cop1p Sec26p Sec27p Sec21p Ret2p Sec28p Ret3p
   2 H2O [cytoplasm] + 2 GTP [cytoplasm] + YIL124W_mature [Golgi] -> 2 H+ [cytoplasm] + 2 phosphate [cytoplasm] + 2 GDP [cytoplasm] + YIL124W_mature_COPI_G1 [cytoplasm]

5605. YIL124W mature GLER COPI uncoating and fission Rer1p Ret2p Cop1p Sec27p Sec21p Bet1p
   YIL124W_mature_COPI_G1 [cytoplasm] -> YIL124W_mature [endoplasmic reticulum]

5606. Importing YIL125W into m
   YIL125W_peptide [cytoplasm] -> YIL125W_peptide [mitochondrion]

5607. export YIL125W subunit from m
   YIL125W_subunit [mitochondrion] -> YIL125W_subunit [cytoplasm]

5608. Importing YIL134W into m
   YIL134W_peptide [cytoplasm] -> YIL134W_peptide [mitochondrion]

5609. export YIL134W subunit from m
   YIL134W_subunit [mitochondrion] -> YIL134W_subunit [cytoplasm]

5610. Importing YIL155C into m
   YIL155C_peptide [cytoplasm] -> YIL155C_peptide [mitochondrion]

5611. export YIL155C subunit from m
   YIL155C_subunit [mitochondrion] -> YIL155C_subunit [cytoplasm]

5612. Importing YIL160C into m
   YIL160C_peptide [cytoplasm] -> YIL160C_peptide [mitochondrion]

5613. export YIL160C subunit from m
   YIL160C_subunit [mitochondrion] -> YIL160C_subunit [cytoplasm]

5614. YIL162W Signal peptidase
   H2O [cytoplasm] + YIL162W_translocate_3 [cytoplasm] -> YIL162W [endoplasmic reticulum] + YIL162W_sp [endoplasmic reticulum]

5615. YIL162W_export sp to cytosol
   YIL162W_sp [endoplasmic reticulum] -> YIL162W_sp [cytoplasm]

5616. YIL162W_M9_Survaliancecplx formation of misfoled protein_Yos9p_Hrd1p_Hrd3p
   8 Ubiquitin_for_Transfer [cytoplasm] + YIL162W_M9_misf_G5 [endoplasmic reticulum] -> 8 Ubiquitin [cytoplasm] + YIL162W_M9_misf_G6 [cytoplasm]

5617. YIL162W M9 ERAD sec Dsk2p Rad23p Png1p Uba1p complex
   YIL162W_M9_misf_G6 [cytoplasm] -> 26 N-acetyl-alpha-D-glucosamine 1-phosphate [cytoplasm] + 91 D-mannose [endoplasmic reticulum] + YIL162W_misfolding [cytoplasm]

5618. YIL162W_M8_COPII_common_ERGLA_Sec12p_Sar1p_Sec23p_Sec24p_Erv29p COPII formation
   YIL162W_M8_COP_coated [endoplasmic reticulum] -> YIL162W_M8_COP_coated [cytoplasm]

5619. YIL162W_M8_COPII_common_ERGLA_Ypt1p_Uso1p_bug1p_Bet3p_Bet5p_Trs20p_Trs23p_Trs31p_Trs33p COPII fusion
   H2O [cytoplasm] + GTP [cytoplasm] + YIL162W_M8_COP_coated [cytoplasm] -> H+ [cytoplasm] + phosphate [cytoplasm] + GDP [cytoplasm] + YIL162W_M8 [Golgi]

5620. YIL162W M8 GNG G4 mature HDSVI Arf1p Pep12p Swa2p Chc1p Clc1p Apl4p Apl2p Apm1p Aps1p
   H2O [cytoplasm] + GTP [cytoplasm] + YIL162W_M8_GNG_G4_mature [Golgi] -> H+ [cytoplasm] + phosphate [cytoplasm] + GDP [cytoplasm] + YIL162W_M8_GNG_G4_mature [cell envelope]

5621. YIL162W M8 GNG G4 mature HDSVII Vps1p Chc1p Clc1p
   H2O [cytoplasm] + GTP [cytoplasm] + YIL162W_M8_GNG_G4_mature [cell envelope] -> H+ [cytoplasm] + phosphate [cytoplasm] + GDP [cytoplasm] + YIL162W_folding [extracellular]

5622. r_1024_complex_formation
   8 YIL162W_folding [extracellular] -> r_1024_complex [cytoplasm]

5623. YIR028W_Post_translation_PSTA_sec_BIP_NEFS_complex
   16 H2O [cytoplasm] + 16 ATP [cytoplasm] + YIR028W_translocate_3 [cytoplasm] -> 16 H+ [cytoplasm] + 16 phosphate [cytoplasm] + 16 ADP [cytoplasm] + YIR028W [endoplasmic reticulum]

5624. YIR028W_Survaliancecplx formation of misfoled protein_Yos9p_Hrd1p_Hrd3p
   8 Ubiquitin_for_Transfer [cytoplasm] + YIR028W_misf_G5 [endoplasmic reticulum] -> 8 Ubiquitin [cytoplasm] + YIR028W_misf_G6 [cytoplasm]

5625. YIR028W_COPII_common_ERGLA_Sec12p_Sar1p_Sec23p_Sec24p_Erv29p COPII formation
   YIR028W_COP_coated [endoplasmic reticulum] -> YIR028W_COP_coated [cytoplasm]

5626. YIR028W_COPII_common_ERGLA_Ypt1p_Uso1p_bug1p_Bet3p_Bet5p_Trs20p_Trs23p_Trs31p_Trs33p COPII fusion
   H2O [cytoplasm] + GTP [cytoplasm] + YIR028W_COP_coated [cytoplasm] -> H+ [cytoplasm] + phosphate [cytoplasm] + GDP [cytoplasm] + YIR028W [Golgi]

5627. YIR028W mature LDSV Arf1p Sec3p Sec5p Sec6p Sec8p Sec10p Sec15p Exo70p Exo84p Sec4p Chc1p Clc1p
   H2O [cytoplasm] + GTP [cytoplasm] + YIR028W_mature [Golgi] -> H+ [cytoplasm] + phosphate [cytoplasm] + GDP [cytoplasm] + YIR028W_folding [cell envelope]

5628. r_1114_complex_formation
   YIR028W_folding [cell envelope] -> r_1114_complex [cytoplasm]

5629. YIR037W_Post_translation_PSTA_sec_BIP_NEFS_complex
   4 H2O [cytoplasm] + 4 ATP [cytoplasm] + YIR037W_translocate_3 [cytoplasm] -> 4 H+ [cytoplasm] + 4 phosphate [cytoplasm] + 4 ADP [cytoplasm] + YIR037W [endoplasmic reticulum]

5630. YIR037W_DSB_Survaliancecplx formation of misfoled protein_Yos9p_Hrd1p_Hrd3p
   8 Ubiquitin_for_Transfer [cytoplasm] + YIR037W_DSB_misf_G5 [endoplasmic reticulum] -> 8 Ubiquitin [cytoplasm] + YIR037W_DSB_misf_G6 [cytoplasm]

5631. YIR037W_DSB_COPII_common_ERGLA_Sec12p_Sar1p_Sec23p_Sec24p_Erv29p COPII formation
   YIR037W_DSB_COP_coated [endoplasmic reticulum] -> YIR037W_DSB_COP_coated [cytoplasm]

5632. YIR037W_DSB_COPII_common_ERGLA_Ypt1p_Uso1p_bug1p_Bet3p_Bet5p_Trs20p_Trs23p_Trs31p_Trs33p COPII fusion
   H2O [cytoplasm] + GTP [cytoplasm] + YIR037W_DSB_COP_coated [cytoplasm] -> H+ [cytoplasm] + phosphate [cytoplasm] + GDP [cytoplasm] + YIR037W_DSB [Golgi]

5633. YIR037W DSB mature transportFromGolgiToOthercompartment
   YIR037W_DSB_mature [Golgi] -> YIR037W_folding [cytoplasm]

5634. YIR038C_Post_translation_PSTA_sec_BIP_NEFS_complex
   6 H2O [cytoplasm] + 6 ATP [cytoplasm] + YIR038C_translocate_3 [cytoplasm] -> 6 H+ [cytoplasm] + 6 phosphate [cytoplasm] + 6 ADP [cytoplasm] + YIR038C [endoplasmic reticulum]

5635. YIR038C_Survaliancecplx formation of misfoled protein_Yos9p_Hrd1p_Hrd3p
   8 Ubiquitin_for_Transfer [cytoplasm] + YIR038C_misf_G5 [endoplasmic reticulum] -> 8 Ubiquitin [cytoplasm] + YIR038C_misf_G6 [cytoplasm]

5636. YIR038C_COPII_common_ERGLA_Sec12p_Sar1p_Sec23p_Sec24p_Erv29p COPII formation
   YIR038C_COP_coated [endoplasmic reticulum] -> YIR038C_COP_coated [cytoplasm]

5637. YIR038C_COPII_common_ERGLA_Ypt1p_Uso1p_bug1p_Bet3p_Bet5p_Trs20p_Trs23p_Trs31p_Trs33p COPII fusion
   H2O [cytoplasm] + GTP [cytoplasm] + YIR038C_COP_coated [cytoplasm] -> H+ [cytoplasm] + phosphate [cytoplasm] + GDP [cytoplasm] + YIR038C [Golgi]

5638. YIR038C mature GLER COPI formation Arf1p Gea1p Gea2p Rer1p Erd2p Cop1p Sec26p Sec27p Sec21p Ret2p Sec28p Ret3p
   2 H2O [cytoplasm] + 2 GTP [cytoplasm] + YIR038C_mature [Golgi] -> 2 H+ [cytoplasm] + 2 phosphate [cytoplasm] + 2 GDP [cytoplasm] + YIR038C_mature_COPI_G1 [cytoplasm]

5639. YIR038C mature GLER COPI uncoating and fission Rer1p Ret2p Cop1p Sec27p Sec21p Bet1p
   YIR038C_mature_COPI_G1 [cytoplasm] -> YIR038C_mature [endoplasmic reticulum]

5640. YIR038C_mature_GLER3_final demand
   YIR038C_mature [endoplasmic reticulum] -> YIR038C_folding [endoplasmic reticulum membrane]

5641. r_4199_fwd_complex_formation
   YIR038C_folding [endoplasmic reticulum membrane] -> r_4199_fwd_complex [cytoplasm]

5642. r_4199_rvs_complex_formation
   YIR038C_folding [endoplasmic reticulum membrane] -> r_4199_rvs_complex [cytoplasm]

5643. Importing YJL003W into m
   YJL003W_peptide [cytoplasm] -> YJL003W_peptide [mitochondrion]

5644. export YJL003W subunit from m
   YJL003W_subunit [mitochondrion] -> YJL003W_subunit [cytoplasm]

5645. Importing YJL026W into n
   YJL026W_peptide [cytoplasm] -> YJL026W_peptide [nucleus]

5646. export YJL026W subunit from n
   YJL026W_subunit [nucleus] -> YJL026W_subunit [cytoplasm]

5647. Importing YJL045W into m
   YJL045W_peptide [cytoplasm] -> YJL045W_peptide [mitochondrion]

5648. export YJL045W subunit from m
   YJL045W_subunit [mitochondrion] -> YJL045W_subunit [cytoplasm]

5649. Importing YJL046W into m
   YJL046W_peptide [cytoplasm] -> YJL046W_peptide [mitochondrion]

5650. export YJL046W subunit from m
   YJL046W_subunit [mitochondrion] -> YJL046W_subunit [cytoplasm]

5651. YJL062W Signal peptidase
   H2O [cytoplasm] + YJL062W_translocate_3 [cytoplasm] -> YJL062W [endoplasmic reticulum] + YJL062W_sp [endoplasmic reticulum]

5652. YJL062W_export sp to cytosol
   YJL062W_sp [endoplasmic reticulum] -> YJL062W_sp [cytoplasm]

5653. YJL062W_GPI_removes the acyl chain from the inositol_Bst1p
   YJL062W_GPI_G1 [endoplasmic reticulum] -> palmitate [endoplasmic reticulum membrane] + YJL062W_GPI_G2 [endoplasmic reticulum]

5654. YJL062W GPI G6 M9 ERADM sec Sbh1p Sss1p Ssh1p Cdc48p Ubx2p Ufd1p Npl4p complex
   8 Ubiquitin_for_Transfer [cytoplasm] + YJL062W_GPI_G6_M9_misf_G5 [endoplasmic reticulum] -> 8 Ubiquitin [cytoplasm] + YJL062W_GPI_G6_M9_misf_G6 [cytoplasm]

5655. YJL062W GPI G6 M9 ERAD sec Dsk2p Rad23p Png1p Uba1p complex
   YJL062W_GPI_G6_M9_misf_G6 [cytoplasm] -> 8 N-acetyl-alpha-D-glucosamine 1-phosphate [cytoplasm] + 28 D-mannose [endoplasmic reticulum] + YJL062W_misfolding [cytoplasm]

5656. YJL062W_GPI_G6_M8_COPII_GPI_ERGLB_Sec13p_Sec31p_Sec16p_Sed4p_Sec5p_Sec17p COPII formation
   YJL062W_GPI_G6_M8_GPI_G1_COP [endoplasmic reticulum] -> YJL062W_GPI_G6_M8_GPI_G2_COP [cytoplasm]

5657. YJL062W_GPI_G6_M8_COPII_GPI_ERGLB_Ypt1p_Uso1p_bug1p_Bet3p_Bet5p_Trs20p_Trs23p_Trs31p_Trs33p COPII fusion
   H2O [cytoplasm] + GTP [cytoplasm] + YJL062W_GPI_G6_M8_GPI_G2_COP [cytoplasm] -> H+ [cytoplasm] + phosphate [cytoplasm] + GDP [cytoplasm] + YJL062W_GPI_G6_M8 [Golgi]

5658. YJL062W GPI G6 M8 GNG G4 mature GLER COPI formation Arf1p Gea1p Gea2p Rer1p Erd2p Cop1p Sec26p Sec27p Sec21p Ret2p Sec28p Ret3p
   2 H2O [cytoplasm] + 2 GTP [cytoplasm] + YJL062W_GPI_G6_M8_GNG_G4_mature [Golgi] -> 2 H+ [cytoplasm] + 2 phosphate [cytoplasm] + 2 GDP [cytoplasm] + YJL062W_GPI_G6_M8_GNG_G4_mature_COPI_G1 [cytoplasm]

5659. YJL062W GPI G6 M8 GNG G4 mature GLER COPI uncoating and fission Rer1p Ret2p Cop1p Sec27p Sec21p Bet1p
   YJL062W_GPI_G6_M8_GNG_G4_mature_COPI_G1 [cytoplasm] -> YJL062W_mature [endoplasmic reticulum]

5660. YJL062W_GPI_G6_M8_GNG_G4_mature_GLER3_final demand
   YJL062W_mature [endoplasmic reticulum] -> YJL062W_folding [endoplasmic reticulum membrane]

5661. r_4710_1_complex_formation
   YJL062W_folding [endoplasmic reticulum membrane] -> r_4710_1_complex [cytoplasm]

5662. Importing YJL071W into m
   YJL071W_peptide [cytoplasm] -> YJL071W_peptide [mitochondrion]

5663. export YJL071W subunit from m
   YJL071W_subunit [mitochondrion] -> YJL071W_subunit [cytoplasm]

5664. YJL091C_Post_translation_PSTB_sec_Get1_Get2_complex
   YJL091C_translocate_2 [cytoplasm] -> YJL091C [endoplasmic reticulum]

5665. YJL091C_GPI_removes the acyl chain from the inositol_Bst1p
   YJL091C_GPI_G1 [endoplasmic reticulum] -> palmitate [endoplasmic reticulum membrane] + YJL091C_GPI_G2 [endoplasmic reticulum]

5666. YJL091C GPI G6 ERADM sec Sbh1p Sss1p Ssh1p Cdc48p Ubx2p Ufd1p Npl4p complex
   8 Ubiquitin_for_Transfer [cytoplasm] + YJL091C_GPI_G6_misf_G5 [endoplasmic reticulum] -> 8 Ubiquitin [cytoplasm] + YJL091C_GPI_G6_misf_G6 [cytoplasm]

5667. YJL091C_GPI_G6_COPII_GPI_ERGLB_Sec13p_Sec31p_Sec16p_Sed4p_Sec5p_Sec17p COPII formation
   YJL091C_GPI_G6_GPI_G1_COP [endoplasmic reticulum] -> YJL091C_GPI_G6_GPI_G2_COP [cytoplasm]

5668. YJL091C_GPI_G6_COPII_GPI_ERGLB_Ypt1p_Uso1p_bug1p_Bet3p_Bet5p_Trs20p_Trs23p_Trs31p_Trs33p COPII fusion
   H2O [cytoplasm] + GTP [cytoplasm] + YJL091C_GPI_G6_GPI_G2_COP [cytoplasm] -> H+ [cytoplasm] + phosphate [cytoplasm] + GDP [cytoplasm] + YJL091C_GPI_G6 [Golgi]

5669. YJL091C GPI G6 mature GLER COPI formation Arf1p Gea1p Gea2p Rer1p Erd2p Cop1p Sec26p Sec27p Sec21p Ret2p Sec28p Ret3p
   2 H2O [cytoplasm] + 2 GTP [cytoplasm] + YJL091C_GPI_G6_mature [Golgi] -> 2 H+ [cytoplasm] + 2 phosphate [cytoplasm] + 2 GDP [cytoplasm] + YJL091C_GPI_G6_mature_COPI_G1 [cytoplasm]

5670. YJL091C GPI G6 mature GLER COPI uncoating and fission Rer1p Ret2p Cop1p Sec27p Sec21p Bet1p
   YJL091C_GPI_G6_mature_COPI_G1 [cytoplasm] -> YJL091C_mature [endoplasmic reticulum]

5671. YJL091C_GPI_G6_mature_GLER3_final demand
   YJL091C_mature [endoplasmic reticulum] -> YJL091C_folding [endoplasmic reticulum membrane]

5672. r_0137_fwd_complex_formation
   YJL091C_folding [endoplasmic reticulum membrane] -> r_0137_fwd_complex [cytoplasm]

5673. r_0137_rvs_complex_formation
   YJL091C_folding [endoplasmic reticulum membrane] -> r_0137_rvs_complex [cytoplasm]

5674. YJL097W Signal peptidase
   H2O [cytoplasm] + YJL097W_translocate_3 [cytoplasm] -> YJL097W [endoplasmic reticulum] + YJL097W_sp [endoplasmic reticulum]

5675. YJL097W_export sp to cytosol
   YJL097W_sp [endoplasmic reticulum] -> YJL097W_sp [cytoplasm]

5676. YJL097W_ERADM_sec_Sbh1p_Sss1p_Ssh1p_Cdc48p_Ubx2p_Ufd1p_Npl4p_complex
   8 Ubiquitin_for_Transfer [cytoplasm] + YJL097W_misf_G5 [endoplasmic reticulum] -> 8 Ubiquitin [cytoplasm] + YJL097W_misf_G6 [cytoplasm]

5677. YJL097W_COPII_common_ERGLA_Sec12p_Sar1p_Sec23p_Sec24p_Erv29p COPII formation
   YJL097W_COP_coated [endoplasmic reticulum] -> YJL097W_COP_coated [cytoplasm]

5678. YJL097W_COPII_common_ERGLA_Ypt1p_Uso1p_bug1p_Bet3p_Bet5p_Trs20p_Trs23p_Trs31p_Trs33p COPII fusion
   H2O [cytoplasm] + GTP [cytoplasm] + YJL097W_COP_coated [cytoplasm] -> H+ [cytoplasm] + phosphate [cytoplasm] + GDP [cytoplasm] + YJL097W [Golgi]

5679. YJL097W mature GLER COPI formation Arf1p Gea1p Gea2p Rer1p Erd2p Cop1p Sec26p Sec27p Sec21p Ret2p Sec28p Ret3p
   2 H2O [cytoplasm] + 2 GTP [cytoplasm] + YJL097W_mature [Golgi] -> 2 H+ [cytoplasm] + 2 phosphate [cytoplasm] + 2 GDP [cytoplasm] + YJL097W_mature_COPI_G1 [cytoplasm]

5680. YJL097W mature GLER COPI uncoating and fission Rer1p Ret2p Cop1p Sec27p Sec21p Bet1p
   YJL097W_mature_COPI_G1 [cytoplasm] -> YJL097W_mature [endoplasmic reticulum]

5681. YJL097W_mature_GLER3_final demand
   YJL097W_mature [endoplasmic reticulum] -> YJL097W_folding [endoplasmic reticulum membrane]

5682. r_2168_fwd_complex_formation
   YJL097W_folding [endoplasmic reticulum membrane] -> r_2168_fwd_complex [cytoplasm]

5683. r_2168_rvs_complex_formation
   YJL097W_folding [endoplasmic reticulum membrane] -> r_2168_rvs_complex [cytoplasm]

5684. r_2169_fwd_complex_formation
   YJL097W_folding [endoplasmic reticulum membrane] -> r_2169_fwd_complex [cytoplasm]

5685. r_2169_rvs_complex_formation
   YJL097W_folding [endoplasmic reticulum membrane] -> r_2169_rvs_complex [cytoplasm]

5686. r_2170_fwd_complex_formation
   YJL097W_folding [endoplasmic reticulum membrane] -> r_2170_fwd_complex [cytoplasm]

5687. r_2170_rvs_complex_formation
   YJL097W_folding [endoplasmic reticulum membrane] -> r_2170_rvs_complex [cytoplasm]

5688. r_2171_fwd_complex_formation
   YJL097W_folding [endoplasmic reticulum membrane] -> r_2171_fwd_complex [cytoplasm]

5689. r_2171_rvs_complex_formation
   YJL097W_folding [endoplasmic reticulum membrane] -> r_2171_rvs_complex [cytoplasm]

5690. r_2172_fwd_complex_formation
   YJL097W_folding [endoplasmic reticulum membrane] -> r_2172_fwd_complex [cytoplasm]

5691. r_2172_rvs_complex_formation
   YJL097W_folding [endoplasmic reticulum membrane] -> r_2172_rvs_complex [cytoplasm]

5692. r_2173_fwd_complex_formation
   YJL097W_folding [endoplasmic reticulum membrane] -> r_2173_fwd_complex [cytoplasm]

5693. r_2173_rvs_complex_formation
   YJL097W_folding [endoplasmic reticulum membrane] -> r_2173_rvs_complex [cytoplasm]

5694. r_2174_fwd_complex_formation
   YJL097W_folding [endoplasmic reticulum membrane] -> r_2174_fwd_complex [cytoplasm]

5695. r_2174_rvs_complex_formation
   YJL097W_folding [endoplasmic reticulum membrane] -> r_2174_rvs_complex [cytoplasm]

5696. YJL100W_Post_translation_PSTA_sec_BIP_NEFS_complex
   15 H2O [cytoplasm] + 15 ATP [cytoplasm] + YJL100W_translocate_3 [cytoplasm] -> 15 H+ [cytoplasm] + 15 phosphate [cytoplasm] + 15 ADP [cytoplasm] + YJL100W [endoplasmic reticulum]

5697. YJL100W_Survaliancecplx formation of misfoled protein_Yos9p_Hrd1p_Hrd3p
   8 Ubiquitin_for_Transfer [cytoplasm] + YJL100W_misf_G5 [endoplasmic reticulum] -> 8 Ubiquitin [cytoplasm] + YJL100W_misf_G6 [cytoplasm]

5698. YJL100W_COPII_common_ERGLA_Sec12p_Sar1p_Sec23p_Sec24p_Erv29p COPII formation
   YJL100W_COP_coated [endoplasmic reticulum] -> YJL100W_COP_coated [cytoplasm]

5699. YJL100W_COPII_common_ERGLA_Ypt1p_Uso1p_bug1p_Bet3p_Bet5p_Trs20p_Trs23p_Trs31p_Trs33p COPII fusion
   H2O [cytoplasm] + GTP [cytoplasm] + YJL100W_COP_coated [cytoplasm] -> H+ [cytoplasm] + phosphate [cytoplasm] + GDP [cytoplasm] + YJL100W [Golgi]

5700. YJL100W mature LDSV Arf1p Sec3p Sec5p Sec6p Sec8p Sec10p Sec15p Exo70p Exo84p Sec4p Chc1p Clc1p
   H2O [cytoplasm] + GTP [cytoplasm] + YJL100W_mature [Golgi] -> H+ [cytoplasm] + phosphate [cytoplasm] + GDP [cytoplasm] + YJL100W_folding [cell envelope]

5701. r_2820_1_complex_formation
   YJL100W_folding [cell envelope] -> r_2820_1_complex [cytoplasm]

5702. r_2821_1_complex_formation
   YJL100W_folding [cell envelope] -> r_2821_1_complex [cytoplasm]

5703. r_2822_1_complex_formation
   YJL100W_folding [cell envelope] -> r_2822_1_complex [cytoplasm]

5704. r_2823_1_complex_formation
   YJL100W_folding [cell envelope] -> r_2823_1_complex [cytoplasm]

5705. r_2824_1_complex_formation
   YJL100W_folding [cell envelope] -> r_2824_1_complex [cytoplasm]

5706. r_2825_1_complex_formation
   YJL100W_folding [cell envelope] -> r_2825_1_complex [cytoplasm]

5707. r_2826_1_complex_formation
   YJL100W_folding [cell envelope] -> r_2826_1_complex [cytoplasm]

5708. r_2827_1_complex_formation
   YJL100W_folding [cell envelope] -> r_2827_1_complex [cytoplasm]

5709. r_2828_complex_formation
   YJL100W_folding [cell envelope] -> r_2828_complex [cytoplasm]

5710. r_2829_complex_formation
   YJL100W_folding [cell envelope] -> r_2829_complex [cytoplasm]

5711. r_2830_complex_formation
   YJL100W_folding [cell envelope] -> r_2830_complex [cytoplasm]

5712. r_2831_complex_formation
   YJL100W_folding [cell envelope] -> r_2831_complex [cytoplasm]

5713. r_2832_complex_formation
   YJL100W_folding [cell envelope] -> r_2832_complex [cytoplasm]

5714. r_2833_complex_formation
   YJL100W_folding [cell envelope] -> r_2833_complex [cytoplasm]

5715. r_2834_complex_formation
   YJL100W_folding [cell envelope] -> r_2834_complex [cytoplasm]

5716. r_2835_complex_formation
   YJL100W_folding [cell envelope] -> r_2835_complex [cytoplasm]

5717. YJL129C Signal peptidase
   H2O [cytoplasm] + YJL129C_translocate_3 [cytoplasm] -> YJL129C [endoplasmic reticulum] + YJL129C_sp [endoplasmic reticulum]

5718. YJL129C_export sp to cytosol
   YJL129C_sp [endoplasmic reticulum] -> YJL129C_sp [cytoplasm]

5719. YJL129C_M9_Survaliancecplx formation of misfoled protein_Yos9p_Hrd1p_Hrd3p
   8 Ubiquitin_for_Transfer [cytoplasm] + YJL129C_M9_misf_G5 [endoplasmic reticulum] -> 8 Ubiquitin [cytoplasm] + YJL129C_M9_misf_G6 [cytoplasm]

5720. YJL129C M9 ERAD sec Dsk2p Rad23p Png1p Uba1p complex
   YJL129C_M9_misf_G6 [cytoplasm] -> 30 N-acetyl-alpha-D-glucosamine 1-phosphate [cytoplasm] + 105 D-mannose [endoplasmic reticulum] + YJL129C_misfolding [cytoplasm]

5721. YJL129C_M8_COPII_common_ERGLA_Sec12p_Sar1p_Sec23p_Sec24p_Erv29p COPII formation
   YJL129C_M8_COP_coated [endoplasmic reticulum] -> YJL129C_M8_COP_coated [cytoplasm]

5722. YJL129C_M8_COPII_common_ERGLA_Ypt1p_Uso1p_bug1p_Bet3p_Bet5p_Trs20p_Trs23p_Trs31p_Trs33p COPII fusion
   H2O [cytoplasm] + GTP [cytoplasm] + YJL129C_M8_COP_coated [cytoplasm] -> H+ [cytoplasm] + phosphate [cytoplasm] + GDP [cytoplasm] + YJL129C_M8 [Golgi]

5723. YJL129C M8 GNG G4 mature LDSV Arf1p Sec3p Sec5p Sec6p Sec8p Sec10p Sec15p Exo70p Exo84p Sec4p Chc1p Clc1p
   H2O [cytoplasm] + GTP [cytoplasm] + YJL129C_M8_GNG_G4_mature [Golgi] -> H+ [cytoplasm] + phosphate [cytoplasm] + GDP [cytoplasm] + YJL129C_folding [cell envelope]

5724. r_1249_2_fwd_complex_formation
   YJL129C_folding [cell envelope] -> r_1249_2_fwd_complex [cytoplasm]

5725. r_1249_2_rvs_complex_formation
   YJL129C_folding [cell envelope] -> r_1249_2_rvs_complex [cytoplasm]

5726. Importing YJL133W into m
   YJL133W_peptide [cytoplasm] -> YJL133W_peptide [mitochondrion]

5727. export YJL133W subunit from m
   YJL133W_subunit [mitochondrion] -> YJL133W_subunit [cytoplasm]

5728. YJL134W_Post_translation_PSTA_sec_BIP_NEFS_complex
   10 H2O [cytoplasm] + 10 ATP [cytoplasm] + YJL134W_translocate_3 [cytoplasm] -> 10 H+ [cytoplasm] + 10 phosphate [cytoplasm] + 10 ADP [cytoplasm] + YJL134W [endoplasmic reticulum]

5729. YJL134W_ERADM_sec_Sbh1p_Sss1p_Ssh1p_Cdc48p_Ubx2p_Ufd1p_Npl4p_complex
   8 Ubiquitin_for_Transfer [cytoplasm] + YJL134W_misf_G5 [endoplasmic reticulum] -> 8 Ubiquitin [cytoplasm] + YJL134W_misf_G6 [cytoplasm]

5730. YJL134W_COPII_common_ERGLA_Sec12p_Sar1p_Sec23p_Sec24p_Erv29p COPII formation
   YJL134W_COP_coated [endoplasmic reticulum] -> YJL134W_COP_coated [cytoplasm]

5731. YJL134W_COPII_common_ERGLA_Ypt1p_Uso1p_bug1p_Bet3p_Bet5p_Trs20p_Trs23p_Trs31p_Trs33p COPII fusion
   H2O [cytoplasm] + GTP [cytoplasm] + YJL134W_COP_coated [cytoplasm] -> H+ [cytoplasm] + phosphate [cytoplasm] + GDP [cytoplasm] + YJL134W [Golgi]

5732. YJL134W mature GLER COPI formation Arf1p Gea1p Gea2p Rer1p Erd2p Cop1p Sec26p Sec27p Sec21p Ret2p Sec28p Ret3p
   2 H2O [cytoplasm] + 2 GTP [cytoplasm] + YJL134W_mature [Golgi] -> 2 H+ [cytoplasm] + 2 phosphate [cytoplasm] + 2 GDP [cytoplasm] + YJL134W_mature_COPI_G1 [cytoplasm]

5733. YJL134W mature GLER COPI uncoating and fission Rer1p Ret2p Cop1p Sec27p Sec21p Bet1p
   YJL134W_mature_COPI_G1 [cytoplasm] -> YJL134W_mature [endoplasmic reticulum]

5734. YJL134W_mature_GLER3_final demand
   YJL134W_mature [endoplasmic reticulum] -> YJL134W_folding [endoplasmic reticulum membrane]

5735. r_1004_1_complex_formation
   YJL134W_folding [endoplasmic reticulum membrane] -> r_1004_1_complex [cytoplasm]

5736. r_1005_1_complex_formation
   YJL134W_folding [endoplasmic reticulum membrane] -> r_1005_1_complex [cytoplasm]

5737. YJL137C_Post_translation_PSTA_sec_BIP_NEFS_complex
   10 H2O [cytoplasm] + 10 ATP [cytoplasm] + YJL137C_translocate_3 [cytoplasm] -> 10 H+ [cytoplasm] + 10 phosphate [cytoplasm] + 10 ADP [cytoplasm] + YJL137C [endoplasmic reticulum]

5738. YJL137C_OG_M1_Survaliancecplx formation of misfoled protein_Yos9p_Hrd1p_Hrd3p
   8 Ubiquitin_for_Transfer [cytoplasm] + YJL137C_OG_M1_misf_G5 [endoplasmic reticulum] -> 8 Ubiquitin [cytoplasm] + YJL137C_OG_M1_misf_G6 [cytoplasm]

5739. YJL137C OG M1 ERAD sec Dsk2p Rad23p Png1p Uba1p complex
   YJL137C_OG_M1_misf_G6 [cytoplasm] -> 3 D-mannose [endoplasmic reticulum] + YJL137C_misfolding [cytoplasm]

5740. YJL137C_OG_M1_COPII_common_ERGLA_Sec12p_Sar1p_Sec23p_Sec24p_Erv29p COPII formation
   YJL137C_OG_M1_COP_coated [endoplasmic reticulum] -> YJL137C_OG_M1_COP_coated [cytoplasm]

5741. YJL137C_OG_M1_COPII_common_ERGLA_Ypt1p_Uso1p_bug1p_Bet3p_Bet5p_Trs20p_Trs23p_Trs31p_Trs33p COPII fusion
   H2O [cytoplasm] + GTP [cytoplasm] + YJL137C_OG_M1_COP_coated [cytoplasm] -> H+ [cytoplasm] + phosphate [cytoplasm] + GDP [cytoplasm] + YJL137C_OG_M1 [Golgi]

5742. YJL137C OG M1 GOG G2 mature transportFromGolgiToOthercompartment
   YJL137C_OG_M1_GOG_G2_mature [Golgi] -> YJL137C_folding [cytoplasm]

5743. r_0510_3_complex_formation
   YJL137C_folding [cytoplasm] + 4 YLR258W_folding [nucleus] -> r_0510_3_complex [cytoplasm]

5744. YJL139C Signal peptidase
   H2O [cytoplasm] + YJL139C_translocate_3 [cytoplasm] -> YJL139C [endoplasmic reticulum] + YJL139C_sp [endoplasmic reticulum]

5745. YJL139C_export sp to cytosol
   YJL139C_sp [endoplasmic reticulum] -> YJL139C_sp [cytoplasm]

5746. YJL139C_M9_Survaliancecplx formation of misfoled protein_Yos9p_Hrd1p_Hrd3p
   8 Ubiquitin_for_Transfer [cytoplasm] + YJL139C_M9_misf_G5 [endoplasmic reticulum] -> 8 Ubiquitin [cytoplasm] + YJL139C_M9_misf_G6 [cytoplasm]

5747. YJL139C M9 ERAD sec Dsk2p Rad23p Png1p Uba1p complex
   YJL139C_M9_misf_G6 [cytoplasm] -> 10 N-acetyl-alpha-D-glucosamine 1-phosphate [cytoplasm] + 35 D-mannose [endoplasmic reticulum] + YJL139C_misfolding [cytoplasm]

5748. YJL139C_M8_COPII_common_ERGLA_Sec12p_Sar1p_Sec23p_Sec24p_Erv29p COPII formation
   YJL139C_M8_COP_coated [endoplasmic reticulum] -> YJL139C_M8_COP_coated [cytoplasm]

5749. YJL139C_M8_COPII_common_ERGLA_Ypt1p_Uso1p_bug1p_Bet3p_Bet5p_Trs20p_Trs23p_Trs31p_Trs33p COPII fusion
   H2O [cytoplasm] + GTP [cytoplasm] + YJL139C_M8_COP_coated [cytoplasm] -> H+ [cytoplasm] + phosphate [cytoplasm] + GDP [cytoplasm] + YJL139C_M8 [Golgi]

5750. YJL139C M8 GNG G4 mature transportFromGolgiToOthercompartment
   YJL139C_M8_GNG_G4_mature [Golgi] -> YJL139C_folding [Golgi membrane]

5751. r_0192_4_complex_formation
   YJL139C_folding [Golgi membrane] -> r_0192_4_complex [cytoplasm]

5752. Importing YJL166W into m
   YJL166W_peptide [cytoplasm] -> YJL166W_peptide [mitochondrion]

5753. export YJL166W subunit from m
   YJL166W_subunit [mitochondrion] -> YJL166W_subunit [cytoplasm]

5754. Importing YJL168C into n
   YJL168C_peptide [cytoplasm] -> YJL168C_peptide [nucleus]

5755. export YJL168C subunit from n
   YJL168C_subunit [nucleus] -> YJL168C_subunit [cytoplasm]

5756. Importing YJL180C into m
   YJL180C_peptide [cytoplasm] -> YJL180C_peptide [mitochondrion]

5757. export YJL180C subunit from m
   YJL180C_subunit [mitochondrion] -> YJL180C_subunit [cytoplasm]

5758. YJL196C_Post_translation_PSTA_sec_BIP_NEFS_complex
   8 H2O [cytoplasm] + 8 ATP [cytoplasm] + YJL196C_translocate_3 [cytoplasm] -> 8 H+ [cytoplasm] + 8 phosphate [cytoplasm] + 8 ADP [cytoplasm] + YJL196C [endoplasmic reticulum]

5759. YJL196C_ERADM_sec_Sbh1p_Sss1p_Ssh1p_Cdc48p_Ubx2p_Ufd1p_Npl4p_complex
   8 Ubiquitin_for_Transfer [cytoplasm] + YJL196C_misf_G5 [endoplasmic reticulum] -> 8 Ubiquitin [cytoplasm] + YJL196C_misf_G6 [cytoplasm]

5760. YJL196C_COPII_common_ERGLA_Sec12p_Sar1p_Sec23p_Sec24p_Erv29p COPII formation
   YJL196C_COP_coated [endoplasmic reticulum] -> YJL196C_COP_coated [cytoplasm]

5761. YJL196C_COPII_common_ERGLA_Ypt1p_Uso1p_bug1p_Bet3p_Bet5p_Trs20p_Trs23p_Trs31p_Trs33p COPII fusion
   H2O [cytoplasm] + GTP [cytoplasm] + YJL196C_COP_coated [cytoplasm] -> H+ [cytoplasm] + phosphate [cytoplasm] + GDP [cytoplasm] + YJL196C [Golgi]

5762. YJL196C mature GLER COPI formation Arf1p Gea1p Gea2p Rer1p Erd2p Cop1p Sec26p Sec27p Sec21p Ret2p Sec28p Ret3p
   2 H2O [cytoplasm] + 2 GTP [cytoplasm] + YJL196C_mature [Golgi] -> 2 H+ [cytoplasm] + 2 phosphate [cytoplasm] + 2 GDP [cytoplasm] + YJL196C_mature_COPI_G1 [cytoplasm]

5763. YJL196C mature GLER COPI uncoating and fission Rer1p Ret2p Cop1p Sec27p Sec21p Bet1p
   YJL196C_mature_COPI_G1 [cytoplasm] -> YJL196C_mature [endoplasmic reticulum]

5764. YJL198W_Post_translation_PSTA_sec_BIP_NEFS_complex
   22 H2O [cytoplasm] + 22 ATP [cytoplasm] + YJL198W_translocate_3 [cytoplasm] -> 22 H+ [cytoplasm] + 22 phosphate [cytoplasm] + 22 ADP [cytoplasm] + YJL198W [endoplasmic reticulum]

5765. YJL198W_Survaliancecplx formation of misfoled protein_Yos9p_Hrd1p_Hrd3p
   8 Ubiquitin_for_Transfer [cytoplasm] + YJL198W_misf_G5 [endoplasmic reticulum] -> 8 Ubiquitin [cytoplasm] + YJL198W_misf_G6 [cytoplasm]

5766. YJL198W_COPII_common_ERGLA_Sec12p_Sar1p_Sec23p_Sec24p_Erv29p COPII formation
   YJL198W_COP_coated [endoplasmic reticulum] -> YJL198W_COP_coated [cytoplasm]

5767. YJL198W_COPII_common_ERGLA_Ypt1p_Uso1p_bug1p_Bet3p_Bet5p_Trs20p_Trs23p_Trs31p_Trs33p COPII fusion
   H2O [cytoplasm] + GTP [cytoplasm] + YJL198W_COP_coated [cytoplasm] -> H+ [cytoplasm] + phosphate [cytoplasm] + GDP [cytoplasm] + YJL198W [Golgi]

5768. YJL198W mature LDSV Arf1p Sec3p Sec5p Sec6p Sec8p Sec10p Sec15p Exo70p Exo84p Sec4p Chc1p Clc1p
   H2O [cytoplasm] + GTP [cytoplasm] + YJL198W_mature [Golgi] -> H+ [cytoplasm] + phosphate [cytoplasm] + GDP [cytoplasm] + YJL198W_folding [cell envelope]

5769. r_1244_3_fwd_complex_formation
   YJL198W_folding [cell envelope] -> r_1244_3_fwd_complex [cytoplasm]

5770. r_1244_3_rvs_complex_formation
   YJL198W_folding [cell envelope] -> r_1244_3_rvs_complex [cytoplasm]

5771. r_3605_2_fwd_complex_formation
   YJL198W_folding [cell envelope] -> r_3605_2_fwd_complex [cytoplasm]

5772. r_3605_2_rvs_complex_formation
   YJL198W_folding [cell envelope] -> r_3605_2_rvs_complex [cytoplasm]

5773. Importing YJL200C into m
   YJL200C_peptide [cytoplasm] -> YJL200C_peptide [mitochondrion]

5774. export YJL200C subunit from m
   YJL200C_subunit [mitochondrion] -> YJL200C_subunit [cytoplasm]

5775. YJL212C_Post_translation_PSTA_sec_BIP_NEFS_complex
   20 H2O [cytoplasm] + 20 ATP [cytoplasm] + YJL212C_translocate_3 [cytoplasm] -> 20 H+ [cytoplasm] + 20 phosphate [cytoplasm] + 20 ADP [cytoplasm] + YJL212C [endoplasmic reticulum]

5776. YJL212C_M9_Survaliancecplx formation of misfoled protein_Yos9p_Hrd1p_Hrd3p
   8 Ubiquitin_for_Transfer [cytoplasm] + YJL212C_M9_misf_G5 [endoplasmic reticulum] -> 8 Ubiquitin [cytoplasm] + YJL212C_M9_misf_G6 [cytoplasm]

5777. YJL212C M9 ERAD sec Dsk2p Rad23p Png1p Uba1p complex
   YJL212C_M9_misf_G6 [cytoplasm] -> 4 N-acetyl-alpha-D-glucosamine 1-phosphate [cytoplasm] + 14 D-mannose [endoplasmic reticulum] + YJL212C_misfolding [cytoplasm]